Microcystis_aeruginosa_PCC_7005_net_KBase_model (jackmeersman/ComputationalBiologyResearch): genome-scale metabolic model of Microcystis aeruginosa PCC 7005
File Microcystis_aeruginosa_PCC_7005.xml in the GitHub repository jackmeersman/ComputationalBiologyResearch.

The model has 1263 reactions, 1371 metabolites and 799 genes. Metabolites by compartment: cytosol_0 1231, extracellular_0 140.
The model file names no subsystems; reactions are grouped by the subsystem or pathway that their identifiers have in BiGG, VMH, KEGG or MetaCyc, so a group may be only a fragment of its pathway.

Subsystems (reactions, genes):
- Reactions with no subsystem: 345, 311
- Transport: 82, 100
- Exchange and demand reactions: 72, 0
- Porphyrin and chlorophyll metabolism: 52, 50
- Purine metabolism: 46, 49
- Pyrimidine metabolism: 38, 39
- Fatty acid biosynthesis: 34, 40
- Arginine and proline metabolism: 27, 26
- Glycolysis / Gluconeogenesis: 23, 36
- Cysteine and methionine metabolism: 22, 25
- Metabolism of xenobiotics by cytochrome P450: 19, 3
- Glycine, serine and threonine metabolism: 19, 27
- Folate biosynthesis: 18, 22
- Phenylalanine, tyrosine and tryptophan biosynthesis: 18, 21
- Ubiquinone and other terpenoid-quinone biosynthesis: 18, 23
- Alanine, aspartate and glutamate metabolism: 16, 27
- Histidine metabolism: 15, 18
- Terpenoid backbone biosynthesis: 14, 11
- Nicotinate and nicotinamide metabolism: 13, 15
- Amino sugar and nucleotide sugar metabolism: 12, 15
- Vitamin B6 metabolism: 11, 8
- Pantothenate and CoA biosynthesis: 11, 8
- Pentose phosphate pathway: 11, 13
- Carotenoid biosynthesis: 10, 4
- Propanoate metabolism: 10, 8
- Valine, leucine and isoleucine biosynthesis: 10, 9
- Glyoxylate and dicarboxylate metabolism: 10, 10
- Citrate cycle (TCA cycle): 9, 11
- Riboflavin metabolism: 9, 6
- Lysine biosynthesis: 9, 7
- One carbon pool by folate: 9, 6
- Peptidoglycan biosynthesis: 7, 5
- Starch and sucrose metabolism: 7, 6
- Fatty acid elongation: 7, 2
- Naphthalene degradation: 7, 3
- Glutathione metabolism: 6, 13
- Streptomycin biosynthesis: 6, 14
- Glycerophospholipid metabolism: 6, 4
- Nitrogen metabolism: 6, 8
- Anthocyanin biosynthesis: 6, 1
- Carbon fixation in photosynthetic organisms: 6, 8
- Pyruvate metabolism: 6, 7
- Lipopolysaccharide biosynthesis: 6, 7
- Pentose and glucuronate interconversions: 5, 5
- Tryptophan metabolism: 5, 2
- Thiamine metabolism: 5, 5
- Tyrosine metabolism: 5, 5
- beta-Alanine metabolism: 5, 9
- Fructose and mannose metabolism: 5, 9
- Steroid biosynthesis: 5, 3
- Valine, leucine and isoleucine degradation: 5, 3
- Methane metabolism: 4, 6
- Primary bile acid biosynthesis: 4, 3
- Drug metabolism - cytochrome P450: 4, 3
- Phenylpropanoid biosynthesis: 4, 1
- Taurine and hypotaurine metabolism: 4, 4
- Inositol phosphate metabolism: 4, 2
- Phenylalanine metabolism: 4, 5
- Retinol metabolism: 4, 3
- D-Glutamine and D-glutamate metabolism: 4, 5
- Biotin metabolism: 4, 4
- Glycerolipid metabolism: 3, 4
- Geraniol degradation: 3, 1
- Galactose metabolism: 3, 5
- Drug metabolism - other enzymes: 3, 3
- Lysine degradation: 3, 3
- Chloroalkane and chloroalkene degradation: 3, 5
- Limonene and pinene degradation: 2, 1
- superpathway of chorismate metabolism: 2, 3
- Chlorocyclohexane and chlorobenzene degradation: 2, 1
- Carbon fixation pathways in prokaryotes: 2, 3
- Fatty Acid Degradation: 2, 3
- Cyanoamino acid metabolism: 2, 3
- Benzoate degradation: 2, 1
- Ether lipid metabolism: 2, 1
- Polycyclic aromatic hydrocarbon degradation: 2, 1
- Butanoate metabolism: 2, 20
- Fluorobenzoate degradation: 2, 2
- adenosylcobalamin biosynthesis II (aerobic): 2, 2
- D-Alanine metabolism: 2, 1
- aerobic respiration I (cytochrome c): 2, 7
- Zeatin biosynthesis: 2, 1
- long-chain fatty acid activation: 2, 19
- Flavone and flavonol biosynthesis: 1, 1
- superpathway of purines degradation in plants: 1, 1
- (aminomethyl)phosphonate degradation: 1, 1
- Phosphonate and phosphinate metabolism: 1, 1
- iron reduction and absorption: 1, 1
- Ascorbate and aldarate metabolism: 1, 5
- L-lysine biosynthesis I: 1, 1
- citrate lyase activation: 1, 1
- Butirosin and neomycin biosynthesis: 1, 1
- catechol degradation to beta-ketoadipate: 1, 1
- superpathway of phospholipid biosynthesis I (bacteria): 1, 2
- Clavulanic acid biosynthesis: 1, 1
- Lipoic acid metabolism: 1, 1
- succinoglycan biosynthesis: 1, 3
- Indole alkaloid biosynthesis: 1, 1
- superoxide radicals degradation: 1, 2
- rubber biosynthesis: 1, 1
- Lipid A-core biosynthesis (E. coli K-12): 1, 1
- erythro-tetrahydrobiopterin biosynthesis I: 1, 1
- formaldehyde oxidation II (glutathione-dependent): 1, 1
- heterolactic fermentation: 1, 1
- superpathway of phospholipid biosynthesis II (plants): 1, 1
- ATP biosynthesis: 1, 8
- Penicillin and cephalosporin biosynthesis: 1, 1
- Caprolactam degradation: 1, 1
- ophiobolin F biosynthesis: 1, 2
- Sulfur metabolism: 1, 1
- enterobacterial common antigen biosynthesis: 1, 2
- Selenocompound metabolism: 1, 1
- Glycosphingolipid biosynthesis - ganglio series: 1, 1
- L-lysine biosynthesis V: 1, 1
- Sesquiterpenoid and triterpenoid biosynthesis: 1, 1
- Atrazine degradation: 1, 2
- arsenic detoxification (mammals): 1, 1
- Aminobenzoate degradation: 1, 9
- superpathway of histidine, purine, and pyrimidine biosynthesis: 1, 1
- sedoheptulose bisphosphate bypass: 1, 2
- pyruvate fermentation to ethanol II: 1, 1
- L-cysteine degradation III: 1, 1
- pentose phosphate pathway (oxidative branch) I: 1, 1
- Monoterpenoid biosynthesis: 1, 2
- 2'-deoxymugineic acid phytosiderophore biosynthesis: 1, 2
- poly(ribitol phosphate) wall teichoic acid biosynthesis I (B. subtilis): 1, 0
- L-isoleucine degradation I: 1, 0
- L-leucine degradation I: 1, 0

Biomass reaction GramPositiveBiomass auto biomass: 0.161028 L-Proline + 0.00793966 Co2+ + 0.0114255 dCTP + 0.00180606 Peptidoglycan polymer (n subunits) + 0.261005 L-Glutamate + 0.148326 L-Asparagine + 0.0114255 dGTP + 0.00793966 Ca2+ + 0.00793966 Ubiquinone-8 + 0.00180606 Stearoyllipoteichoic acid (n=24), linked, N-acetyl-D-glucosamine + 0.00858713 Diisoheptadecanoylphosphatidylethanolamine + 0.261005 L-Glutamine + 0.00793966 NAD + 0.307716 L-Valine + 0.00858713 Phosphatidylglycerol dioctadecanoyl + 0.00858713 Stearoylcardiolipin (B. subtilis) + 0.0282247 UTP + DNA replication + 0.00793966 ACP + 0.00793966 Cu2+ + 0.01545 TTP + 0.0261242 CTP + 0.00858713 Anteisoheptadecanoylcardiolipin (B. subtilis) + 0.00793966 Mn2+ + 0.00793966 Mg + 0.267561 L-Alanine + 0.34746 L-Leucine + 0.0424026 GTP + 0.00180606 Isoheptadecanoyllipoteichoic acid (n=24), linked, glucose substituted + 0.00793966 Fe2+ + 0.270429 L-Isoleucine + Protein biosynthesis + 0.00793966 10-Formyltetrahydrofolate + 0.01545 dATP + 0.056954 L-Cysteine + 0.00180606 Stearoyllipoteichoic acid (n=24), linked, glucose substituted + 0.00180606 Anteisoheptadecanoyllipoteichoic acid (n=24), linked, N-acetyl-D-glucosamine + 0.00793966 Calomide + 0.00793966 NADP + 0.00180606 glycerol teichoic acid (n=45), linked, glucose substituted + 0.00793966 Putrescine + 0.00793966 FAD + 0.00793966 2-Demethylmenaquinone 8 + 0.00180606 Anteisoheptadecanoyllipoteichoic acid (n=24), linked, D-alanine substituted + 0.216753 L-Serine + 0.00858713 phosphatidylethanolamine dioctadecanoyl + 0.00793966 TPP + RNA transcription + 0.00793966 Menaquinone 8 + 0.0819482 L-Histidine + 0.00793966 Spermidine + 0.00180606 Stearoyllipoteichoic acid (n=24), linked, D-alanine substituted + 0.00180606 glycerol teichoic acid (n=45), linked, unsubstituted + 0.00858713 Diisoheptadecanoylphosphatidylglycerol + 0.00180606 Isoheptadecanoyllipoteichoic acid (n=24), linked, unsubstituted + 0.323695 L-Lysine + 0.148326 L-Aspartate + 0.00180606 Stearoyllipoteichoic acid (n=24), linked, unsubstituted + 0.176189 L-Phenylalanine + 0.00858713 Dianteisoheptadecanoylphosphatidylglycerol + 0.00793966 Riboflavin + 0.00180606 Isoheptadecanoyllipoteichoic acid (n=24), linked, N-acetyl-D-glucosamine + 0.00793966 GSH + 0.00180606 tcam + 41.2914 ATP + 0.00793966 5-Methyltetrahydrofolate + 0.00793966 Zn2+ + 0.00180606 Isoheptadecanoyllipoteichoic acid (n=24), linked, D-alanine substituted + 0.00180606 Anteisoheptadecanoyllipoteichoic acid (n=24), linked, unsubstituted + 41.257 H+ + 0.00858713 Isoheptadecanoylcardiolipin (B. subtilis) + 0.186842 L-Threonine + 0.00793966 Pyridoxal phosphate + 0.00793966 fe3 + 0.00793966 Cl- + 0.113498 L-Methionine + 0.11104 L-Tyrosine + 0.409331 Glycine + 0.0544956 L-Tryptophan + 0.00793966 Sulfate + 0.00180606 Anteisoheptadecanoyllipoteichoic acid (n=24), linked, glucose substituted + 0.193398 L-Arginine + 0.00793966 S-Adenosyl-L-methionine + 0.00793966 K+ + 0.00858713 Dianteisoheptadecanoylphosphatidylethanolamine + 0.00180606 glycerol teichoic acid (n=45), linked, D-ala substituted + 0.00180606 Bactoprenyl diphosphate + 0.00793966 Heme + 0.00793966 CoA + 0.00793966 Tetrahydrofolate + 0.00793966 Siroheme => 41.2491 Phosphate + Biomass + 0.184897 PPi + 0.00793966 apo-ACP + 0.00793966 Cobinamide + 41.257 ADP + 0.00793966 Dimethylbenzimidazole + 45.354 H2O + 0.00722423 Peptidoglycan polymer (n-1 subunits)